Pathway: Metabolic pathways - Vibrio furnissii (part 8 of 9)
KEGG pathway vfu01100
Organism: Vibrio furnissii (Prokaryotes > Bacteria > other Gammaproteobacteria > Vibrio)
The steps and any description are KEGG's general ones. This genome's genes are matched to them by orthology.

Further reactions
3-Hydroxyanthranilate <=> Cinnavalininate. 2 3-Hydroxyanthranilate + 4 Oxygen <=> Cinnavalininate + 2 Superoxide + 2 Hydrogen peroxide + 2 H+ (R02670, EC 1.11.1.21). Catalysed by catalase-peroxidase: vfu_A02021.
Nicotinate D-ribonucleotide <=> Nicotinate. Nicotinate D-ribonucleotide + Diphosphate + ADP + Orthophosphate <=> Nicotinate + 5-Phospho-alpha-D-ribose 1-diphosphate + ATP + H2O + H+ (R01724, EC 6.3.4.21). Catalysed by nicotinate phosphoribosyltransferase: vfu_B01128.
Nicotinate <=> Nicotinamide. Nicotinamide + H2O <=> Nicotinate + Ammonia (R01268, EC 3.5.1.19). Catalysed by nicotinamidase/pyrazinamidase: vfu_B00337.
Nicotinate D-ribonucleotide <=> Deamino-NAD+. Deamino-NAD+ + H2O <=> AMP + Nicotinate D-ribonucleotide (R03004, EC 3.6.1.22, 3.6.1.9). Catalysed by NAD+ diphosphatase: vfu_A00035; nucleoside triphosphate diphosphatase: vfu_A00844.
Nicotinate D-ribonucleotide <=> Nicotinate D-ribonucleoside. Nicotinate D-ribonucleotide + H2O <=> Nicotinate D-ribonucleoside + Orthophosphate (R03346, EC 3.1.3.5). Catalysed by 5'-nucleotidase: vfu_B00241; 5'/3'-nucleotidase: vfu_A02985, vfu_B01496; 5'-nucleotidase / UDP-sugar diphosphatase: vfu_A01148.
Nicotinate D-ribonucleoside <=> Nicotinate. Nicotinate D-ribonucleoside + Orthophosphate <=> Nicotinate + alpha-D-Ribose 1-phosphate + H+ (R02295, EC 2.4.2.1). Catalysed by purine-nucleoside phosphorylase: vfu_B01202; purine-nucleoside phosphorylase: vfu_A02877, vfu_B01062.
NAD+ <=> NADP+. ATP + NAD+ <=> ADP + NADP+ (R00104, EC 2.7.1.23). Catalysed by NAD+ kinase: vfu_A02731.
NAD+ <=> NADP+. NADPH + NAD+ <=> NADP+ + NADH (R00112, EC 1.6.1.1). Catalysed by NAD(P) transhydrogenase: vfu_A00482.
NAD+ <=> Nicotinamide. NAD+ + Histone N6-acetyl-L-lysine + H2O <=> Nicotinamide + Histone-L-lysine + O-Acetyl-ADP-ribose + H+ (R10633, EC 2.3.1.286). Catalysed by NAD-dependent protein deacetylase/lipoamidase: vfu_A01889.
NAD+ <=> Nicotinamide. NAD+ + Protein N6-acetyl-L-lysine + H2O <=> Nicotinamide + Protein lysine + O-Acetyl-ADP-ribose + H+ (R10634, EC 2.3.1.286). Catalysed by NAD-dependent protein deacetylase/lipoamidase: vfu_A01889.
NAD+ <=> NADP+. NADPH + NAD+ + H+ <=> NADP+ + NADH + H+ (R13176, EC 7.1.1.1). Catalysed by proton-translocating NAD(P)+ transhydrogenase subunit alpha: vfu_B00202; proton-translocating NAD(P)+ transhydrogenase subunit beta: vfu_B00203.
dGDP <=> dGTP. dGTP + Pyruvate <=> dGDP + Phosphoenolpyruvate (R01858, EC 2.7.1.40). Catalysed by pyruvate kinase: vfu_A01324, vfu_A03026.
dGDP <=> dGMP. ATP + dGMP <=> ADP + dGDP (R02090, EC 2.7.4.8). Catalysed by guanylate kinase: vfu_A00546.
dCDP <=> dCMP. ATP + dCMP <=> ADP + dCDP (R01665, EC 2.7.4.25). Catalysed by CMP/dCMP kinase: vfu_A02424.
Links Enzyme N6-(lipoyl)lysine + 4-Methyl-2-oxopentanoate and [Dihydrolipoyllysine-residue (2-methylpropanoyl)transferase] S-(3-methylbutanoyl)dihydrolipoyllysine. 4-Methyl-2-oxopentanoate + Enzyme N6-(lipoyl)lysine <=> [Dihydrolipoyllysine-residue (2-methylpropanoyl)transferase] S-(3-methylbutanoyl)dihydrolipoyllysine + CO2 (R01702, EC 1.2.4.4). Catalysed by 2-oxoisovalerate dehydrogenase E1 component subunit alpha: vfu_B01465; 2-oxoisovalerate dehydrogenase E1 component subunit beta: vfu_B01464.
1,4-beta-D-Mannan <=> D-Mannose. 1,4-beta-D-Mannan + (n-1) H2O <=> n D-Mannose (R01332, EC 3.2.1.78). Catalysed by mannan endo-1,4-beta-mannosidase: vfu_B00526; mannan endo-1,4-beta-mannosidase: vfu_B00528.
L-Alanine <=> Pyruvate. L-Alanine + NAD+ + H2O <=> Pyruvate + Ammonia + NADH + H+ (R00396, EC 1.4.1.1). Catalysed by alanine dehydrogenase: vfu_A02413.
L-Alanine <=> D-Alanine (R00401, EC 5.1.1.1). Catalysed by alanine racemase: vfu_A03146, vfu_B01498.
Formate <=> CO2. Formate + NAD+ <=> H+ + CO2 + NADH (R00519, EC 1.17.1.9). Catalysed by formate dehydrogenase major subunit: vfu_A01884, vfu_B01035; formate dehydrogenase iron-sulfur subunit: vfu_A01885; formate dehydrogenase subunit gamma: vfu_A01886.
L-Citrulline <=> L-Arginine. L-Arginine + H2O <=> L-Citrulline + Ammonia (R00552, EC 3.5.3.6). Catalysed by arginine deiminase: vfu_A00563.
4-Guanidinobutanamide <=> 4-Guanidinobutanoate. 4-Guanidinobutanamide + H2O <=> 4-Guanidinobutanoate + Ammonia (R03180, EC 3.5.1.4). Catalysed by amidase: vfu_B00177.
L-Arginine <=> D-Arginine (R00567, EC 5.1.1.10). Catalysed by amino-acid racemase: vfu_B00460.
Indole <=> L-Tryptophan. L-Tryptophan + H2O <=> Indole + Pyruvate + Ammonia (R00673, EC 4.1.99.1). Catalysed by tryptophanase: vfu_B01026.
Indole <=> L-Tryptophan. L-Serine + Indole <=> L-Tryptophan + H2O (R00674, EC 4.2.1.20). Catalysed by tryptophan synthase alpha chain: vfu_A02223; tryptophan synthase beta chain: vfu_A02222.
Pyridoxal phosphate <=> Pyridoxamine phosphate. Pyridoxamine phosphate + H2O + Oxygen <=> Pyridoxal phosphate + Ammonia + Hydrogen peroxide (R00277, EC 1.4.3.5). Catalysed by pyridoxamine 5'-phosphate oxidase: vfu_B00972.
D-Gluconic acid <=> 6-Phospho-D-gluconate. ATP + D-Gluconic acid <=> ADP + 6-Phospho-D-gluconate (R01737, EC 2.7.1.12). Catalysed by gluconokinase: vfu_A00534, vfu_A01732.
2-Dehydro-3-deoxy-D-gluconate <=> (4S)-4,6-Dihydroxy-2,5-dioxohexanoate. 2-Dehydro-3-deoxy-D-gluconate + NAD+ <=> (4S)-4,6-Dihydroxy-2,5-dioxohexanoate + NADH + H+ (R01542, EC 1.1.1.127). Catalysed by 2-dehydro-3-deoxy-D-gluconate 5-dehydrogenase: vfu_B01245.
O-Phospho-L-serine <=> L-Cysteine. O-Phospho-L-serine + Hydrogen sulfide <=> L-Cysteine + Orthophosphate (R07274, EC 2.5.1.47). Catalysed by cysteine synthase: vfu_A01410, vfu_A02635.
Thiamine <=> 5-(2-Hydroxyethyl)-4-methylthiazole + 4-Amino-5-hydroxymethyl-2-methylpyrimidine. Thiamine + H2O <=> 4-Amino-5-hydroxymethyl-2-methylpyrimidine + 5-(2-Hydroxyethyl)-4-methylthiazole + H+ (R02133, EC 3.5.99.2). Catalysed by thiaminase (transcriptional activator TenA): vfu_B00548.
4-Amino-5-aminomethyl-2-methylpyrimidine <=> 4-Amino-5-hydroxymethyl-2-methylpyrimidine. 4-Amino-5-aminomethyl-2-methylpyrimidine + H2O <=> 4-Amino-5-hydroxymethyl-2-methylpyrimidine + Ammonia (R09993, EC 3.5.99.2). Catalysed by thiaminase (transcriptional activator TenA): vfu_B00548.
Thymine <=> Thymidine. Thymidine + Orthophosphate <=> Thymine + 2-Deoxy-D-ribose 1-phosphate (R01570, EC 2.4.2.2, 2.4.2.4). Catalysed by thymidine phosphorylase: vfu_A02880; purine/pyrimidine-nucleoside phosphorylase: vfu_B00803.
Thymidine <=> dTMP. ATP + Thymidine <=> ADP + dTMP (R01567, EC 2.7.1.21). Catalysed by thymidine kinase: vfu_A01638.
dTTP <=> dTMP. dTTP + H2O <=> dTMP + Diphosphate (R11323, EC 3.6.1.9, 3.6.1.-). Catalysed by nucleoside triphosphate diphosphatase: vfu_A00844; nucleoside triphosphate pyrophosphatase: vfu_A03098.
dTMP <=> Thymine. dTMP + H2O <=> Thymine + 2-Deoxy-D-ribose 1-phosphate (R12956, EC 3.2.2.10). Catalysed by pyrimidine/purine-5'-nucleotide nucleosidase: vfu_A02683.
Thymidine <=> dTMP. dTMP + H2O <=> Thymidine + Orthophosphate (R01569, EC 3.1.3.5, 3.1.3.89, 3.1.3.-). Catalysed by 5'-nucleotidase: vfu_B00241; 5'/3'-nucleotidase: vfu_A02985, vfu_B01496; 5'-deoxynucleotidase: vfu_A01336; pyrimidine 5'-nucleotidase: vfu_B00111; 5'-nucleotidase / UDP-sugar diphosphatase: vfu_A01148.
7,8-Diaminononanoate <=> 8-Amino-7-(carboxyamino)nonanoate. 7,8-Diaminononanoate + CO2 <=> 8-Amino-7-(carboxyamino)nonanoate (R12933, EC 6.3.3.3). Catalysed by dethiobiotin synthetase: vfu_A01571.
3-Hydroxypimeloyl-CoA <=> 3-Oxopimeloyl-CoA. 3-Hydroxypimeloyl-CoA + NAD+ <=> 3-Oxopimeloyl-CoA + NADH + H+ (R05305, EC 1.1.1.35). Catalysed by 3-hydroxyacyl-CoA dehydrogenase / enoyl-CoA hydratase / 3-hydroxybutyryl-CoA epimerase: vfu_A02552; 3-hydroxyacyl-CoA dehydrogenase / enoyl-CoA hydratase / 3-hydroxybutyryl-CoA epimerase / enoyl-CoA isomerase: vfu_A00358.
3-Oxopimeloyl-CoA <=> Glutaryl-CoA. 3-Oxopimeloyl-CoA + CoA <=> Glutaryl-CoA + Acetyl-CoA (R05586, EC 2.3.1.16). Catalysed by acetyl-CoA acyltransferase: vfu_A00357, vfu_A02553.
Biotin <=> Biotinyl-5'-AMP. ATP + Biotin <=> Diphosphate + Biotinyl-5'-AMP (R01074, EC 6.3.4.15). Catalysed by BirA family transcriptional regulator, biotin operon repressor / biotin---[acetyl-CoA-carboxylase] ligase: vfu_A00047.
Biotinyl-5'-AMP <=> Holo-[carboxylase]. Biotinyl-5'-AMP + Apo-[carboxylase] <=> AMP + Holo-[carboxylase] (R05145, EC 6.3.4.15). Catalysed by BirA family transcriptional regulator, biotin operon repressor / biotin---[acetyl-CoA-carboxylase] ligase: vfu_A00047.
(S)-Allantoin <=> (R)(-)-Allantoin (R03925, EC 5.1.99.3). Catalysed by allantoin racemase: vfu_B00168.
Allantoate <=> (S)-Ureidoglycine. Allantoate + H2O <=> (S)-Ureidoglycine + Ammonia + CO2 (R02423, EC 3.5.3.9). Catalysed by allantoate deiminase: vfu_B00180.
HCO3- <=> CO2. HCO3- + H+ <=> CO2 + H2O (R10092, EC 4.2.1.1). Catalysed by carbonic anhydrase: vfu_A00886; carbonic anhydrase: vfu_B00597, vfu_B01334.
(S)-Ureidoglycine <=> Glycine. (S)-Ureidoglycine + Glyoxylate <=> Glycine + Oxalureate (R10908, EC 2.6.1.112). Catalysed by (S)-ureidoglycine---glyoxylate transaminase: vfu_B00179.
Starch <=> Dextrin. Starch <=> Dextrin + Maltose (R02112, EC 3.2.1.1). Catalysed by alpha-amylase: vfu_B00519, vfu_B00689.
Maltodextrin <=> Maltose. Maltodextrin + H2O <=> Maltose (R11262, EC 3.2.1.1). Catalysed by alpha-amylase: vfu_B00519, vfu_B00689.
Maltose <=> D-Glucose. Amylose + n D-Glucose <=> n Maltose (R05196, EC 2.4.1.25). Catalysed by 4-alpha-glucanotransferase: vfu_B01008.
Tetrahydrobiopterin <=> 4a-Hydroxytetrahydrobiopterin. L-Phenylalanine + Tetrahydrobiopterin + Oxygen <=> L-Tyrosine + 4a-Hydroxytetrahydrobiopterin (R07211, EC 1.14.16.1). Catalysed by phenylalanine-4-hydroxylase: vfu_B00650.
4a-Hydroxytetrahydrobiopterin <=> Dihydrobiopterin. 4a-Hydroxytetrahydrobiopterin <=> Dihydrobiopterin + H2O (R04734, EC 4.2.1.96). Catalysed by 4a-hydroxytetrahydrobiopterin dehydratase: vfu_B00649.
Tetrahydrobiopterin <=> 7,8-Dihydrobiopterin. Tetrahydrobiopterin + NADP+ <=> 7,8-Dihydrobiopterin + NADPH + H+ (R11765, EC 1.5.1.3). Catalysed by dihydrofolate reductase: vfu_A03075.
Reduced FMN <=> FMN. Reduced FMN + NADP+ <=> FMN + NADPH + H+ (R05706, EC 1.5.1.38). Catalysed by FMN reductase (NADPH): vfu_A01022.
Reduced FMN <=> Prenylated FMNH2. Dimethylallyl phosphate + Reduced FMN <=> Prenylated FMNH2 + Orthophosphate (R11225, EC 2.5.1.129). Catalysed by flavin prenyltransferase: vfu_A00722.
L-Ribulose 5-phosphate <=> L-Ribulose. ATP + L-Ribulose <=> ADP + L-Ribulose 5-phosphate (R02439, EC 2.7.1.16). Catalysed by L-ribulokinase: vfu_A00402.
Methylamine <=> Formaldehyde. Methylamine + H2O + 2 Amicyanin <=> Formaldehyde + Ammonia + 2 Reduced amicyanin + 2 H+ (R00606, EC 1.4.9.1). Catalysed by methylamine dehydrogenase light chain: vfu_A02018; methylamine dehydrogenase heavy chain: vfu_A02015.
S-(Hydroxymethyl)glutathione <=> S-Formylglutathione. S-(Hydroxymethyl)glutathione + NAD+ <=> S-Formylglutathione + NADH + H+ (R06983, EC 1.1.1.284). Catalysed by S-(hydroxymethyl)glutathione dehydrogenase / alcohol dehydrogenase: vfu_A02719.
S-Formylglutathione <=> Formate. S-Formylglutathione + H2O <=> Formate + Glutathione (R00527, EC 3.1.2.12). Catalysed by S-formylglutathione hydrolase: vfu_A02720.
Trimethylamine <=> Trimethylamine N-oxide. Trimethylamine + 2 Ferricytochrome c + H2O <=> Trimethylamine N-oxide + 2 Ferrocytochrome c + 2 H+ (R02560, EC 1.7.2.3). Catalysed by trimethylamine-N-oxide reductase (cytochrome c): vfu_A01648; trimethylamine-N-oxide reductase (cytochrome c): vfu_A02000.
Molybdoenzyme molybdenum cofactor <=> Guanylyl molybdenum cofactor. Molybdoenzyme molybdenum cofactor + GTP <=> Guanylyl molybdenum cofactor + Diphosphate (R11581, EC 2.7.7.77). Catalysed by molybdenum cofactor guanylyltransferase: vfu_A01869.
5-Oxoproline <=> L-Glutamate. ATP + 5-Oxoproline + 2 H2O <=> ADP + Orthophosphate + L-Glutamate (R00251, EC 3.5.2.9). Catalysed by 5-oxoprolinase (ATP-hydrolysing) subunit A: vfu_B01389; 5-oxoprolinase (ATP-hydrolysing) subunit C: vfu_B01387.
Propanoate <=> Propanoyl-CoA. ATP + Propanoate + CoA <=> AMP + Diphosphate + Propanoyl-CoA (R00925, EC 6.2.1.1, 6.2.1.17). Catalysed by acetyl-CoA synthetase: vfu_A00066; propionyl-CoA synthetase: vfu_A01818.
Propanoate <=> Propanoyl-CoA. Acetyl-CoA + Propanoate <=> Acetate + Propanoyl-CoA (R00928, EC 2.8.3.1). Catalysed by propionate CoA-transferase: vfu_B01435.
Propanoate <=> Propanoyl phosphate. ATP + Propanoate <=> ADP + Propanoyl phosphate (R01353, EC 2.7.2.1). Catalysed by acetate kinase: vfu_A01542, vfu_B00489.
D-Galactosamine 6-phosphate <=> D-Tagatose 6-phosphate. D-Galactosamine 6-phosphate + H2O <=> D-Tagatose 6-phosphate + Ammonia (R08365, EC 3.5.99.-). Catalysed by D-galactosamine 6-phosphate deaminase/isomerase: vfu_A02331.
D-Tagatose 6-phosphate <=> D-Tagatose 1,6-bisphosphate. D-Tagatose 6-phosphate + ATP <=> D-Tagatose 1,6-bisphosphate + ADP (R03236, EC 2.7.1.11). Catalysed by 6-phosphofructokinase 1: vfu_A00576.
D-Tagatose 1,6-bisphosphate <=> D-Glyceraldehyde 3-phosphate. D-Tagatose 1,6-bisphosphate <=> Glycerone phosphate + D-Glyceraldehyde 3-phosphate (R01069, EC 4.1.2.40). Catalysed by tagatose 1,6-diphosphate aldolase GatY/KbaY: vfu_A02324; D-tagatose-1,6-bisphosphate aldolase subunit GatZ/KbaZ: vfu_A02332.
D-Tagatose 6-phosphate <=> D-Tagatose 1,6-bisphosphate. CTP + D-Tagatose 6-phosphate <=> CDP + D-Tagatose 1,6-bisphosphate (R03237, EC 2.7.1.11). Catalysed by 6-phosphofructokinase 1: vfu_A00576.
D-Tagatose 6-phosphate <=> D-Tagatose 1,6-bisphosphate. UTP + D-Tagatose 6-phosphate <=> UDP + D-Tagatose 1,6-bisphosphate (R03238, EC 2.7.1.11). Catalysed by 6-phosphofructokinase 1: vfu_A00576.
D-Tagatose 6-phosphate <=> D-Tagatose 1,6-bisphosphate. ITP + D-Tagatose 6-phosphate <=> IDP + D-Tagatose 1,6-bisphosphate (R03239, EC 2.7.1.11). Catalysed by 6-phosphofructokinase 1: vfu_A00576.
myo-Inositol 4-phosphate <=> myo-Inositol. myo-Inositol 4-phosphate + H2O <=> myo-Inositol + Orthophosphate (R01186, EC 3.1.3.25). Catalysed by myo-inositol-1(or 4)-monophosphatase: vfu_A02790.
Glycerone <=> Glycerone phosphate. Phosphoenolpyruvate + Glycerone <=> Pyruvate + Glycerone phosphate (R01012, EC 2.7.1.121). Catalysed by phosphoenolpyruvate---glycerone phosphotransferase subunit DhaK: vfu_B00884; phosphoenolpyruvate---glycerone phosphotransferase subunit DhaL: vfu_B00883.
Glycerone <=> Glycerol. Glycerol + NAD+ <=> Glycerone + NADH + H+ (R01034, EC 1.1.1.6). Catalysed by glycerol dehydrogenase: vfu_B00885.
Agmatine <=> N-Carbamoylputrescine. Agmatine + H2O <=> N-Carbamoylputrescine + Ammonia (R01416, EC 3.5.3.12). Catalysed by agmatine deiminase: vfu_A02170.
N-Carbamoylputrescine <=> Putrescine. N-Carbamoylputrescine + H2O <=> Putrescine + CO2 + Ammonia (R01152, EC 3.5.1.53). Catalysed by N-carbamoylputrescine amidase: vfu_A02171.
Putrescine <=> N-Acetylputrescine. Acetyl-CoA + Putrescine <=> CoA + N-Acetylputrescine (R01154, EC 2.3.1.57). Catalysed by diamine N-acetyltransferase: vfu_B01251.
Putrescine <=> Carboxyspermidine. Putrescine + L-Aspartate 4-semialdehyde + NADPH + H+ <=> Carboxyspermidine + H2O + NADP+ (R09079, EC 1.5.1.43). Catalysed by carboxynorspermidine synthase: vfu_A01725.
Carboxyspermidine <=> Spermidine. Carboxyspermidine <=> Spermidine + CO2 (R09081, EC 4.1.1.96). Catalysed by carboxynorspermidine decarboxylase: vfu_A01726.
3,4-Dihydroxymandelaldehyde <=> 3,4-Dihydroxyphenylethyleneglycol. 3,4-Dihydroxyphenylethyleneglycol + NAD+ <=> 3,4-Dihydroxymandelaldehyde + NADH + H+ (R04880, EC 1.1.1.1). Catalysed by S-(hydroxymethyl)glutathione dehydrogenase / alcohol dehydrogenase: vfu_A02719; acetaldehyde dehydrogenase / alcohol dehydrogenase: vfu_A01296; alcohol dehydrogenase: vfu_B01416.
Creatinine <=> N-Methylhydantoin. Creatinine + H2O <=> N-Methylhydantoin + Ammonia (R02922, EC 3.5.4.21). Catalysed by cytosine/creatinine deaminase: vfu_B00867.
L-Glutamate 5-semialdehyde <=> L-Glutamate. L-Glutamate 5-semialdehyde + NAD+ + H2O <=> L-Glutamate + NADH + H+ (R00245, EC 1.2.1.88). Catalysed by RHH-type transcriptional regulator, proline utilization regulon repressor / proline dehydrogenase / delta 1-pyrroline-5-carboxylate dehydrogenase: vfu_B00967.
3'-Phosphoadenylyl sulfate <=> Adenylyl sulfate. 3'-Phosphoadenylyl sulfate + H2O <=> Adenylyl sulfate + Orthophosphate (R00508, EC 3.1.3.7). Catalysed by 3'(2'), 5'-bisphosphate nucleotidase: vfu_A00522.
D-Galactose <=> D-Tagatose (R13545, EC 5.3.1.4). Catalysed by L-arabinose isomerase: vfu_A00404.
Lactose <=> alpha-D-Glucose + D-Galactose. Lactose + H2O <=> alpha-D-Glucose + D-Galactose (R01678, EC 3.2.1.23). Catalysed by beta-galactosidase: vfu_A01802.
Raffinose <=> Sucrose. Raffinose + H2O <=> D-Galactose + Sucrose (R01103, EC 3.2.1.22). Catalysed by alpha-galactosidase: vfu_A01650, vfu_B00922.
Raffinose <=> Melibiose. Raffinose + H2O <=> Melibiose + D-Fructose (R02410, EC 3.2.1.26). Catalysed by beta-fructofuranosidase: vfu_A01507.
Melibiose <=> D-Glucose. Melibiose + H2O <=> D-Galactose + D-Glucose (R01101, EC 3.2.1.22). Catalysed by alpha-galactosidase: vfu_A01650, vfu_B00922.
Stachyose <=> D-Gal alpha 1->6D-Gal alpha 1->6D-Glucose. Stachyose + H2O <=> D-Gal alpha 1->6D-Gal alpha 1->6D-Glucose + D-Fructose (R03635, EC 3.2.1.26). Catalysed by beta-fructofuranosidase: vfu_A01507.
D-Gal alpha 1->6D-Gal alpha 1->6D-Glucose <=> D-Galactose. D-Gal alpha 1->6D-Gal alpha 1->6D-Glucose + H2O <=> D-Galactose + Melibiose (R05549, EC 3.2.1.22). Catalysed by alpha-galactosidase: vfu_A01650, vfu_B00922.
Raffinose <=> Stachyose. Stachyose + H2O <=> Raffinose + D-Galactose (R03634, EC 3.2.1.22). Catalysed by alpha-galactosidase: vfu_A01650, vfu_B00922.
sn-Glycerol 3-phosphate <=> Glycerone phosphate. sn-Glycerol 3-phosphate + NAD+ <=> Glycerone phosphate + NADH + H+ (R00842, EC 1.1.1.94). Catalysed by glycerol-3-phosphate dehydrogenase (NAD(P)+): vfu_A00615.
sn-Glycerol 3-phosphate <=> Glycerone phosphate. sn-Glycerol 3-phosphate + NADP+ <=> Glycerone phosphate + NADPH + H+ (R00844, EC 1.1.1.94). Catalysed by glycerol-3-phosphate dehydrogenase (NAD(P)+): vfu_A00615.
sn-Glycerol 3-phosphate <=> Glycerol. ATP + Glycerol <=> ADP + sn-Glycerol 3-phosphate (R00847, EC 2.7.1.30). Catalysed by glycerol kinase: vfu_B00410.
sn-Glycerol 3-phosphate <=> Glycerone phosphate. sn-Glycerol 3-phosphate + FAD <=> Glycerone phosphate + FADH2 (R00848, EC 1.1.5.3). Catalysed by glycerol-3-phosphate dehydrogenase: vfu_B00296, vfu_B00413; glycerol-3-phosphate dehydrogenase subunit B: vfu_B00414; glycerol-3-phosphate dehydrogenase subunit C: vfu_B00415.
sn-Glycerol 3-phosphate <=> 1-Acyl-sn-glycerol 3-phosphate. Acyl phosphate + sn-Glycerol 3-phosphate <=> 1-Acyl-sn-glycerol 3-phosphate + Orthophosphate (R12241, EC 2.3.1.275). Catalysed by acyl phosphate:glycerol-3-phosphate acyltransferase: vfu_A02993.
1-Organyl-2-lyso-sn-glycero-3-phosphocholine <=> 1-Radyl-2-acyl-sn-glycero-3-phosphocholine. 1-Radyl-2-acyl-sn-glycero-3-phosphocholine + H2O <=> 1-Organyl-2-lyso-sn-glycero-3-phosphocholine + Carboxylate (R07387, EC 3.1.1.4). Catalysed by phospholipase A1/A2: vfu_B01358.
1,2-Diacyl-sn-glycerol <=> Phosphatidate. ATP + 1,2-Diacyl-sn-glycerol <=> ADP + Phosphatidate (R02240, EC 2.7.1.107). Catalysed by diacylglycerol kinase (ATP): vfu_A00478, vfu_A01443.
N-Acetyl-D-glucosamine 6-phosphate <=> D-Glucosamine 6-phosphate. N-Acetyl-D-glucosamine 6-phosphate + H2O <=> D-Glucosamine 6-phosphate + Acetate (R02059, EC 3.5.1.25). Catalysed by N-acetylglucosamine-6-phosphate deacetylase: vfu_A02606.
N-Acetyl-D-glucosamine 6-phosphate <=> N-Acetylmuramic acid 6-phosphate. (R)-Lactate + N-Acetyl-D-glucosamine 6-phosphate <=> N-Acetylmuramic acid 6-phosphate + H2O (R08555, EC 4.2.1.126). Catalysed by N-acetylmuramic acid 6-phosphate etherase: vfu_A00988.
Lactosylceramide <=> Globotriaosylceramide. H2O + Globotriaosylceramide <=> D-Galactose + Lactosylceramide (R05961, EC 3.2.1.22). Catalysed by alpha-galactosidase: vfu_A01650, vfu_B00922.
Globotriaosylceramide <=> Globoside. H2O + Globoside <=> N-Acetyl-D-galactosamine + Globotriaosylceramide (R05963, EC 3.2.1.52). Catalysed by hexosaminidase: vfu_A00908, vfu_A01106, vfu_A02208.
GM3 <=> GM2. GM2 + H2O <=> GM3 + N-Acetyl-D-galactosamine (R06004, EC 3.2.1.52). Catalysed by hexosaminidase: vfu_A00908, vfu_A01106, vfu_A02208.
Pectate <=> 4-(4-Deoxy-alpha-D-gluc-4-enuronosyl)-D-galacturonate. Pectate <=> 4-(4-Deoxy-alpha-D-gluc-4-enuronosyl)-D-galacturonate + Pectate (R02361, EC 4.2.2.9). Catalysed by pectate disaccharide-lyase: vfu_B01220; pectate disaccharide-lyase: vfu_B01227.
4-(4-Deoxy-alpha-D-gluc-4-enuronosyl)-D-galacturonate <=> 5-Dehydro-4-deoxy-D-glucuronate. 4-(4-Deoxy-alpha-D-gluc-4-enuronosyl)-D-galacturonate <=> 2 5-Dehydro-4-deoxy-D-glucuronate (R04382, EC 4.2.2.6). Catalysed by oligogalacturonide lyase: vfu_B01217.
5-Dehydro-4-deoxy-D-glucuronate <=> (4S)-4,6-Dihydroxy-2,5-dioxohexanoate (R04383, EC 5.3.1.17). Catalysed by 4-deoxy-L-threo-5-hexosulose-uronate ketol-isomerase: vfu_A01372.
Digalacturonate <=> 4-Deoxy-L-threo-hex-4-enopyranuronate. Digalacturonate <=> 4-Deoxy-L-threo-hex-4-enopyranuronate + D-Galacturonate (R13198, EC 4.2.2.6). Catalysed by oligogalacturonide lyase: vfu_B01217.
4-Deoxy-L-threo-hex-4-enopyranuronate <=> 5-Dehydro-4-deoxy-D-glucuronate (R13196, EC 4.2.99.25). Catalysed by unsaturated pyranuronate lyase: vfu_B01243.
Ethanolamine <=> Acetaldehyde. Ethanolamine <=> Acetaldehyde + Ammonia (R00749, EC 4.3.1.7). Catalysed by ethanolamine ammonia-lyase large subunit: vfu_B00104; ethanolamine ammonia-lyase small subunit: vfu_B00103.
CDP-diacylglycerol <=> Phosphatidylglycerophosphate. CDP-diacylglycerol + sn-Glycerol 3-phosphate <=> CMP + Phosphatidylglycerophosphate (R01801, EC 2.7.8.5). Catalysed by CDP-diacylglycerol---glycerol-3-phosphate 3-phosphatidyltransferase: vfu_A02141.
Phosphatidylglycerophosphate <=> Phosphatidylglycerol. Phosphatidylglycerophosphate + H2O <=> Phosphatidylglycerol + Orthophosphate (R02029, EC 3.1.3.27). Catalysed by phosphatidylglycerophosphatase A: vfu_A01065; phosphatidylglycerophosphatase B: vfu_B01037.
Cardiolipin <=> Phosphatidylglycerol. 2 Phosphatidylglycerol <=> Cardiolipin + Glycerol (R07390, EC 2.7.8.-). Catalysed by cardiolipin synthase A/B: vfu_A01669.
D-Glucose 6-phosphate <=> D-Fructose 6-phosphate (R00771, EC 5.3.1.9). Catalysed by glucose-6-phosphate isomerase: vfu_A03142, vfu_A03143.
Lactosylceramide <=> Glucosylceramide. Lactosylceramide + H2O <=> Glucosylceramide + D-Galactose (R03355, EC 3.2.1.23). Catalysed by beta-galactosidase: vfu_A01802.
Lactosylceramide sulfate <=> Gangliotriaosylceramide-II3 sulfate. Gangliotriaosylceramide-II3 sulfate + H2O <=> Lactosylceramide sulfate + N-Acetyl-D-galactosamine (R12963, EC 3.2.1.52). Catalysed by hexosaminidase: vfu_A00908, vfu_A01106, vfu_A02208.
Glutathione <=> Cys-Gly. Glutathione + H2O <=> Cys-Gly + L-Glutamate (R00494, EC 3.4.19.13). Catalysed by gamma-glutamyltranspeptidase / glutathione hydrolase: vfu_A00223.
Cys-Gly <=> Glycine + L-Cysteine. Cys-Gly + H2O <=> L-Cysteine + Glycine (R00899, EC 3.4.11.1, 3.4.11.2, 3.4.11.23, 3.4.13.-). Catalysed by leucyl aminopeptidase: vfu_A00761; aminopeptidase N: vfu_A01932; dipeptidase D: vfu_A01044; PepB aminopeptidase: vfu_A02780.
Glutathione <=> (5-L-Glutamyl)-L-amino acid. Glutathione + L-Amino acid <=> Cys-Gly + (5-L-Glutamyl)-L-amino acid (R01262, EC 2.3.2.2). Catalysed by gamma-glutamyltranspeptidase / glutathione hydrolase: vfu_A00223.
Glutathione <=> R-S-Glutathione. RX + Glutathione <=> Halide + R-S-Glutathione (R03522, EC 2.5.1.18). Catalysed by glutathione S-transferase: vfu_A02280, vfu_B01163.
R-S-Glutathione <=> R-S-Cysteinylglycine. R-S-Glutathione + H2O <=> R-S-Cysteinylglycine + L-Glutamate (R03916, EC 2.3.2.2). Catalysed by gamma-glutamyltranspeptidase / glutathione hydrolase: vfu_A00223.
R-S-Cysteinylglycine <=> S-Substituted L-cysteine. R-S-Cysteinylglycine + H2O <=> S-Substituted L-cysteine + Glycine (R04951, EC 3.4.11.1, 3.4.11.2, 3.4.11.23, 3.4.13.-). Catalysed by leucyl aminopeptidase: vfu_A00761; aminopeptidase N: vfu_A01932; dipeptidase D: vfu_A01044; PepB aminopeptidase: vfu_A02780.
Glutathione disulfide <=> Glutathione. 2 Glutathione + NADP+ <=> Glutathione disulfide + NADPH + H+ (R00115, EC 1.8.1.7). Catalysed by glutathione reductase (NADPH): vfu_A00233.
Glutathione disulfide <=> Glutathione. 2 Glutathione + ROOH <=> Glutathione disulfide + H2O + ROH (R12578, EC 1.11.1.27). Catalysed by glutathione-dependent peroxiredoxin: vfu_A00626; glutaredoxin/glutathione-dependent peroxiredoxin: vfu_B00059.
Tetrathionate <=> Thiosulfate. Tetrathionate + 2 e- <=> 2 Thiosulfate (R10150). Catalysed by tetrathionate reductase subunit A: vfu_A01449; tetrathionate reductase subunit B: vfu_A01447; tetrathionate reductase subunit C: vfu_A01448.
Nitroalkane <=> Nitrite. Ethylnitronate + Oxygen + Reduced FMN <=> Acetaldehyde + Nitrite + FMN + H2O (R00025, EC 1.13.12.16). Catalysed by nitronate monooxygenase: vfu_B01337.
4-Hydroxy-2-oxoglutarate <=> Glyoxylate. 4-Hydroxy-2-oxoglutarate <=> Pyruvate + Glyoxylate (R00470, EC 4.1.3.42). Catalysed by 2-dehydro-3-deoxyphosphogluconate aldolase / (4S)-4-hydroxy-2-oxoglutarate aldolase: vfu_A00536, vfu_A02209, vfu_B01230.
L-Asparagine <=> L-Aspartate. L-Asparagine + H2O <=> L-Aspartate + Ammonia (R00485, EC 3.5.1.1). Catalysed by L-asparaginase: vfu_A02484; L-asparaginase / beta-aspartyl-peptidase: vfu_A00659.
L-Asparagine <=> L-Aspartate. ATP + L-Aspartate + L-Glutamine + H2O <=> AMP + Diphosphate + L-Asparagine + L-Glutamate (R00578, EC 6.3.5.4). Catalysed by asparagine synthase (glutamine-hydrolysing): vfu_A02609.
ITP <=> IDP. ITP + H2O <=> IDP + Orthophosphate (R00719, EC 3.6.1.73). Catalysed by inosine/xanthosine triphosphatase: vfu_A01000.
ITP <=> IMP. ITP + H2O <=> IMP + Diphosphate (R00720, EC 3.6.1.66). Catalysed by XTP/dITP diphosphohydrolase: vfu_A03056; nucleoside triphosphate diphosphatase: vfu_A00844.
ITP <=> IDP. ATP + IDP <=> ADP + ITP (R00722, EC 2.7.4.6). Catalysed by nucleoside-diphosphate kinase: vfu_A02779.
Ethanol <=> Acetaldehyde. Ethanol + NADP+ <=> Acetaldehyde + NADPH + H+ (R00746, EC 1.1.1.2). Catalysed by alcohol dehydrogenase (NADP+): vfu_B00262.
Ethanol <=> Acetaldehyde. Ethanol + NAD+ <=> Acetaldehyde + NADH + H+ (R00754, EC 1.1.1.1). Catalysed by S-(hydroxymethyl)glutathione dehydrogenase / alcohol dehydrogenase: vfu_A02719; acetaldehyde dehydrogenase / alcohol dehydrogenase: vfu_A01296; alcohol dehydrogenase: vfu_B01416.
Mannitol <=> D-Fructose. Mannitol + NAD+ <=> D-Fructose + NADH + H+ (R00868, EC 1.1.1.11). Catalysed by D-arabinitol 4-dehydrogenase: vfu_B00468.
D-Ribose <=> D-Ribose 5-phosphate. ATP + D-Ribose <=> ADP + D-Ribose 5-phosphate (R01051, EC 2.7.1.15). Catalysed by ribokinase: vfu_B01199.
ADP-ribose <=> D-Ribose 5-phosphate. ADP-ribose + H2O <=> AMP + D-Ribose 5-phosphate (R01054, EC 3.6.1.13, 3.6.1.-). Catalysed by ADP-ribose diphosphatase: vfu_A00860, vfu_B01401; ADP compounds hydrolase: vfu_A00523.
Butanal <=> Butanoyl-CoA. Butanal + CoA + NAD+ <=> Butanoyl-CoA + NADH + H+ (R01172, EC 1.2.1.10). Catalysed by acetaldehyde dehydrogenase (acetylating): vfu_A00330; acetaldehyde dehydrogenase / alcohol dehydrogenase: vfu_A01296; acetaldehyde dehydrogenase: vfu_A01972.
5-Methylcytosine <=> Thymine. 5-Methylcytosine + H2O <=> Thymine + Ammonia (R01411, EC 3.5.4.1). Catalysed by cytosine/creatinine deaminase: vfu_B00867.
Cob(I)alamin <=> Cobamide coenzyme. ATP + Cob(I)alamin <=> Triphosphate + Cobamide coenzyme (R01492, EC 2.5.1.17). Catalysed by cob(I)alamin adenosyltransferase: vfu_A02563.
Deoxycytidine <=> dCMP. dCMP + H2O <=> Deoxycytidine + Orthophosphate (R01664, EC 3.1.3.5, 3.1.3.89, 3.1.3.-). Catalysed by 5'-nucleotidase: vfu_B00241; 5'/3'-nucleotidase: vfu_A02985, vfu_B01496; 5'-deoxynucleotidase: vfu_A01336; pyrimidine 5'-nucleotidase: vfu_B00111; 5'-nucleotidase / UDP-sugar diphosphatase: vfu_A01148.
Pyridoxal <=> Pyridoxamine. Pyridoxamine + H2O + Oxygen <=> Pyridoxal + Ammonia + Hydrogen peroxide (R01710, EC 1.4.3.5). Catalysed by pyridoxamine 5'-phosphate oxidase: vfu_B00972.
Pyridoxal <=> Pyridoxine. Pyridoxine + Oxygen <=> Pyridoxal + Hydrogen peroxide (R01711, EC 1.4.3.5). Catalysed by pyridoxamine 5'-phosphate oxidase: vfu_B00972.
(R)-S-Lactoylglutathione <=> (R)-Lactate. (R)-S-Lactoylglutathione + H2O <=> Glutathione + (R)-Lactate (R01736, EC 3.1.2.6). Catalysed by hydroxyacylglutathione hydrolase: vfu_A01091, vfu_A01751.
2-Keto-D-gluconic acid <=> D-Gluconic acid. D-Gluconic acid + NADP+ <=> 2-Keto-D-gluconic acid + NADPH + H+ (R01739, EC 1.1.1.215). Catalysed by glyoxylate/hydroxypyruvate/2-ketogluconate reductase: vfu_B00592.
O-Acetyl-L-homoserine <=> L-Homoserine. Acetyl-CoA + L-Homoserine <=> CoA + O-Acetyl-L-homoserine (R01776, EC 2.3.1.31). Catalysed by homoserine O-succinyltransferase/O-acetyltransferase: vfu_A02075.
D-Glucosamine <=> D-Glucosamine 6-phosphate. ATP + D-Glucosamine <=> ADP + D-Glucosamine 6-phosphate (R01961, EC 2.7.1.8). Catalysed by glucosamine kinase: vfu_A00909.
